A KEGG organism pathway
Organism: Phasianus colchicus (Ring-necked pheasant) (Eukaryotes > Animals > Birds > Galliformes) (part 2 of 2)
The steps and any description are KEGG's general ones. This genome's genes are matched to them by orthology.

Reaction sequence 2:
25. Butanoyl-CoA <=> Crotonoyl-CoA. Butanoyl-CoA + FAD <=> FADH2 + Crotonoyl-CoA (R01175, EC 1.3.3.6, 1.3.8.1, 1.3.8.7). Catalysed by acyl-CoA oxidase: ACOX3, ACOX1; butyryl-CoA dehydrogenase: ACADS; acyl-CoA dehydrogenase: ACADM; short-chain 2-methylacyl-CoA dehydrogenase: ACADSB.
26. Crotonoyl-CoA <=> (S)-3-Hydroxybutanoyl-CoA. (S)-3-Hydroxybutanoyl-CoA <=> Crotonoyl-CoA + H2O (R03026, EC 4.2.1.17). Catalysed by enoyl-CoA hydratase: ECHS1; enoyl-CoA hydratase / 3-hydroxyacyl-CoA dehydrogenase / 3,2-trans-enoyl-CoA isomerase: EHHADH; enoyl-CoA hydratase / long-chain 3-hydroxyacyl-CoA dehydrogenase: HADHA.
27. (S)-3-Hydroxybutanoyl-CoA <=> Acetoacetyl-CoA. (S)-3-Hydroxybutanoyl-CoA + NAD+ <=> Acetoacetyl-CoA + NADH + H+ (R01975, EC 1.1.1.35). Catalysed by 3-hydroxyacyl-CoA dehydrogenase: HADH; enoyl-CoA hydratase / 3-hydroxyacyl-CoA dehydrogenase / 3,2-trans-enoyl-CoA isomerase: EHHADH.
28. Acetoacetyl-CoA <=> Acetyl-CoA. 2 Acetyl-CoA <=> CoA + Acetoacetyl-CoA (R00238, EC 2.3.1.16, 2.3.1.9). Catalysed by acetyl-CoA C-acetyltransferase: ACAT1, ACAT2; acetyl-CoA acyltransferase 2: ACAA2; acetyl-CoA acyltransferase: HADHB; acetyl-CoA acyltransferase 1: ACAA1.

Reaction sequence 3:
1. Acyl-CoA + Acetyl-CoA => 3-Oxoacyl-CoA. Acyl-CoA + Acetyl-CoA <=> CoA + 3-Oxoacyl-CoA (R00391, EC 2.3.1.16). Catalysed by acetyl-CoA acyltransferase 2: ACAA2; acetyl-CoA acyltransferase: HADHB.
2. 3-Oxoacyl-CoA => (3S)-3-Hydroxyacyl-CoA. (3S)-3-Hydroxyacyl-CoA + NAD+ <=> 3-Oxoacyl-CoA + NADH + H+ (R01778, EC 1.1.1.211, 1.1.1.35). Catalysed by 3-hydroxyacyl-CoA dehydrogenase: HADH; enoyl-CoA hydratase / long-chain 3-hydroxyacyl-CoA dehydrogenase: HADHA.
3. (3S)-3-Hydroxyacyl-CoA => trans-2,3-Dehydroacyl-CoA. (3S)-3-Hydroxyacyl-CoA <=> trans-2,3-Dehydroacyl-CoA + H2O (R02685, EC 4.2.1.17). Catalysed by enoyl-CoA hydratase: ECHS1; enoyl-CoA hydratase / long-chain 3-hydroxyacyl-CoA dehydrogenase: HADHA.
4. trans-2,3-Dehydroacyl-CoA => Acyl-CoA. Acyl-CoA + NADP+ <=> trans-2,3-Dehydroacyl-CoA + NADPH + H+ (R07162, EC 1.3.1.38). Catalysed by mitochondrial enoyl-[acyl-carrier protein] reductase / trans-2-enoyl-CoA reductase: MECR.
5. From the substrate of step 1: Butanoyl-CoA + Acetyl-CoA <=> 3-Oxohexanoyl-CoA. Reaction R01177 (ACAT1, ACAT2, ACAA2, HADHB, ACAA1), as in step 24 of reaction sequence 2.
6. 3-Oxohexanoyl-CoA <=> (S)-Hydroxyhexanoyl-CoA. Reaction R04748 (HADH, EHHADH, HADHA), as in step 23 of reaction sequence 2.
7. (S)-Hydroxyhexanoyl-CoA <=> trans-Hex-2-enoyl-CoA. Reaction R04749 (ECHS1, EHHADH, HADHA), as in step 22 of reaction sequence 2.
8. trans-Hex-2-enoyl-CoA => Hexanoyl-CoA. trans-Hex-2-enoyl-CoA + NADPH + H+ <=> Hexanoyl-CoA + NADP+ (R06985, EC 1.3.1.38). Catalysed by mitochondrial enoyl-[acyl-carrier protein] reductase / trans-2-enoyl-CoA reductase: MECR.
9. Hexanoyl-CoA + Acetyl-CoA <=> 3-Oxooctanoyl-CoA. Reaction R04747 (ACAA2, HADHB, ACAA1), as in step 20 of reaction sequence 2.
10. 3-Oxooctanoyl-CoA <=> (S)-3-Hydroxyoctanoyl-CoA. Reaction R04745 (HADH, EHHADH, HADHA), as in step 19 of reaction sequence 2.
11. (S)-3-Hydroxyoctanoyl-CoA <=> trans-Oct-2-enoyl-CoA. Reaction R04746 (ECHS1, EHHADH, HADHA), as in step 18 of reaction sequence 2.
12. trans-Oct-2-enoyl-CoA => Octanoyl-CoA. Octanoyl-CoA + NADP+ <=> trans-Oct-2-enoyl-CoA + NADPH + H+ (R03776, EC 1.3.1.38). Catalysed by mitochondrial enoyl-[acyl-carrier protein] reductase / trans-2-enoyl-CoA reductase: MECR.
13. Octanoyl-CoA + Acetyl-CoA <=> 3-Oxodecanoyl-CoA. Reaction R03778 (ACAA2, HADHB, ACAA1), as in step 16 of reaction sequence 2.
14. 3-Oxodecanoyl-CoA <=> (S)-Hydroxydecanoyl-CoA. Reaction R04743 (HADH, EHHADH, HADHA), as in step 15 of reaction sequence 2.
15. (S)-Hydroxydecanoyl-CoA <=> trans-Dec-2-enoyl-CoA. Reaction R04744 (ECHS1, EHHADH, HADHA), as in step 14 of reaction sequence 2.
16. trans-Dec-2-enoyl-CoA => Decanoyl-CoA. Decanoyl-CoA + NADP+ <=> trans-Dec-2-enoyl-CoA + NADPH + H+ (R04753, EC 1.3.1.38). Catalysed by mitochondrial enoyl-[acyl-carrier protein] reductase / trans-2-enoyl-CoA reductase: MECR.
17. Decanoyl-CoA + Acetyl-CoA <=> 3-Oxododecanoyl-CoA. Reaction R04742 (ACAA2, HADHB, ACAA1), as in step 12 of reaction sequence 2.
18. 3-Oxododecanoyl-CoA <=> (S)-3-Hydroxydodecanoyl-CoA. Reaction R04741 (HADH, EHHADH, HADHA), as in step 11 of reaction sequence 2.
19. (S)-3-Hydroxydodecanoyl-CoA <=> 2-trans-Dodecenoyl-CoA. Reaction R04170 (ECHS1, EHHADH, HADHA), as in step 10 of reaction sequence 2.
20. 2-trans-Dodecenoyl-CoA => Lauroyl-CoA. Lauroyl-CoA + NADP+ <=> 2-trans-Dodecenoyl-CoA + NADPH + H+ (R03856, EC 1.3.1.38). Catalysed by mitochondrial enoyl-[acyl-carrier protein] reductase / trans-2-enoyl-CoA reductase: MECR.
21. Lauroyl-CoA + Acetyl-CoA <=> 3-Oxotetradecanoyl-CoA. Reaction R03858 (ACAA2, HADHB, ACAA1), as in step 8 of reaction sequence 2.
22. 3-Oxotetradecanoyl-CoA <=> (S)-3-Hydroxytetradecanoyl-CoA. Reaction R04739 (HADH, EHHADH, HADHA), as in step 7 of reaction sequence 2.
23. (S)-3-Hydroxytetradecanoyl-CoA <=> trans-Tetradec-2-enoyl-CoA. Reaction R04740 (ECHS1, EHHADH, HADHA), as in step 6 of reaction sequence 2.
24. trans-Tetradec-2-enoyl-CoA => Tetradecanoyl-CoA. Tetradecanoyl-CoA + NADP+ <=> trans-Tetradec-2-enoyl-CoA + NADPH + H+ (R03989, EC 1.3.1.38). Catalysed by mitochondrial enoyl-[acyl-carrier protein] reductase / trans-2-enoyl-CoA reductase: MECR.
25. Tetradecanoyl-CoA + Acetyl-CoA <=> 3-Oxopalmitoyl-CoA. Reaction R03991 (ACAA2, HADHB, ACAA1), as in step 4 of reaction sequence 2.
26. 3-Oxopalmitoyl-CoA <=> (S)-3-Hydroxyhexadecanoyl-CoA. Reaction R04737 (HADH, EHHADH, HADHA), as in step 3 of reaction sequence 2.
27. (S)-3-Hydroxyhexadecanoyl-CoA <=> trans-Hexadec-2-enoyl-CoA. Reaction R04738 (ECHS1, EHHADH, HADHA), as in step 2 of reaction sequence 2.
28. trans-Hexadec-2-enoyl-CoA => Palmitoyl-CoA. Palmitoyl-CoA + NADP+ <=> trans-Hexadec-2-enoyl-CoA + NADPH + H+ (R01278, EC 1.3.1.38). Catalysed by mitochondrial enoyl-[acyl-carrier protein] reductase / trans-2-enoyl-CoA reductase: MECR.

Reaction sequence 4:
1. (6Z,9Z,12Z,15Z,18Z,21Z)-Tetracosahexaenoyl-CoA => (2E,6Z,9Z,12Z,15Z,18Z,21Z)-Tetracosaheptaenoyl-CoA. (6Z,9Z,12Z,15Z,18Z,21Z)-Tetracosahexaenoyl-CoA + Oxygen <=> (2E,6Z,9Z,12Z,15Z,18Z,21Z)-Tetracosaheptaenoyl-CoA + Hydrogen peroxide (R07934, EC 1.3.3.6). Catalysed by acyl-CoA oxidase: ACOX3, ACOX1.
2. (2E,6Z,9Z,12Z,15Z,18Z,21Z)-Tetracosaheptaenoyl-CoA => (3R,6Z,9Z,12Z,15Z,18Z,21Z)-3-Hydroxytetracosahexaenoyl-CoA. (3R,6Z,9Z,12Z,15Z,18Z,21Z)-3-Hydroxytetracosahexaenoyl-CoA <=> (2E,6Z,9Z,12Z,15Z,18Z,21Z)-Tetracosaheptaenoyl-CoA + H2O (R07935, EC 4.2.1.119). Catalysed by (3R)-3-hydroxyacyl-CoA dehydrogenase / 3a,7a,12a-trihydroxy-5b-cholest-24-enoyl-CoA hydratase / enoyl-CoA hydratase 2: HSD17B4 (116234067).
3. (3R,6Z,9Z,12Z,15Z,18Z,21Z)-3-Hydroxytetracosahexaenoyl-CoA => (6Z,9Z,12Z,15Z,18Z,21Z)-3-Oxotetracosahexaenoyl-CoA. (3R,6Z,9Z,12Z,15Z,18Z,21Z)-3-Hydroxytetracosahexaenoyl-CoA + NAD+ <=> (6Z,9Z,12Z,15Z,18Z,21Z)-3-Oxotetracosahexaenoyl-CoA + NADH + H+ (R07936, EC 1.1.1.-). Catalysed by (3R)-3-hydroxyacyl-CoA dehydrogenase / 3a,7a,12a-trihydroxy-5b-cholest-24-enoyl-CoA hydratase / enoyl-CoA hydratase 2: HSD17B4.
4. (6Z,9Z,12Z,15Z,18Z,21Z)-3-Oxotetracosahexaenoyl-CoA => (4Z,7Z,10Z,13Z,16Z,19Z)-Docosahexaenoyl-CoA. (4Z,7Z,10Z,13Z,16Z,19Z)-Docosahexaenoyl-CoA + Acetyl-CoA <=> CoA + (6Z,9Z,12Z,15Z,18Z,21Z)-3-Oxotetracosahexaenoyl-CoA (R07937, EC 2.3.1.16, 2.3.1.176). Catalysed by acetyl-CoA acyltransferase 1: ACAA1; sterol carrier protein 2: SCP2 (116234866).
5. New starting compound: (6Z,9Z,12Z,15Z,18Z)-Tetracosapentaenoyl-CoA => (2E,6Z,9Z,12Z,15Z,18Z)-Tetracosahexaenoyl-CoA. (6Z,9Z,12Z,15Z,18Z)-Tetracosapentaenoyl-CoA + Oxygen <=> (2E,6Z,9Z,12Z,15Z,18Z)-Tetracosahexaenoyl-CoA + Hydrogen peroxide (R07950, EC 1.3.3.6). Catalysed by acyl-CoA oxidase: ACOX3, ACOX1.
6. (2E,6Z,9Z,12Z,15Z,18Z)-Tetracosahexaenoyl-CoA => (3R,6Z,9Z,12Z,15Z,18Z)-3-Hydroxytetracosapentaenoyl-CoA. (3R,6Z,9Z,12Z,15Z,18Z)-3-Hydroxytetracosapentaenoyl-CoA <=> (2E,6Z,9Z,12Z,15Z,18Z)-Tetracosahexaenoyl-CoA + H2O (R07951, EC 4.2.1.119). Catalysed by (3R)-3-hydroxyacyl-CoA dehydrogenase / 3a,7a,12a-trihydroxy-5b-cholest-24-enoyl-CoA hydratase / enoyl-CoA hydratase 2: HSD17B4.
7. (3R,6Z,9Z,12Z,15Z,18Z)-3-Hydroxytetracosapentaenoyl-CoA => (6Z,9Z,12Z,15Z,18Z)-3-Oxotetracosapentaenoyl-CoA. (3R,6Z,9Z,12Z,15Z,18Z)-3-Hydroxytetracosapentaenoyl-CoA + NAD+ <=> (6Z,9Z,12Z,15Z,18Z)-3-Oxotetracosapentaenoyl-CoA + NADH + H+ (R07952, EC 1.1.1.-). Catalysed by (3R)-3-hydroxyacyl-CoA dehydrogenase / 3a,7a,12a-trihydroxy-5b-cholest-24-enoyl-CoA hydratase / enoyl-CoA hydratase 2: HSD17B4.
8. (6Z,9Z,12Z,15Z,18Z)-3-Oxotetracosapentaenoyl-CoA => (4Z,7Z,10Z,13Z,16Z)-Docosapentaenoyl-CoA. (4Z,7Z,10Z,13Z,16Z)-Docosapentaenoyl-CoA + Acetyl-CoA <=> CoA + (6Z,9Z,12Z,15Z,18Z)-3-Oxotetracosapentaenoyl-CoA (R07953, EC 2.3.1.16, 2.3.1.176). Catalysed by acetyl-CoA acyltransferase 1: ACAA1; sterol carrier protein 2: SCP2.

Reaction sequence 5:
1. Acetyl-CoA => Malonyl-CoA. ATP + Acetyl-CoA + HCO3- <=> ADP + Orthophosphate + Malonyl-CoA (R00742, EC 6.4.1.2). Catalysed by acetyl-CoA carboxylase / biotin carboxylase 1: ACACA (116227933).
2. Malonyl-CoA => Malonyl-[acyl-carrier protein]. Malonyl-CoA + Acyl-carrier protein <=> CoA + Malonyl-[acyl-carrier protein] (R01626, EC 2.3.1.39, 2.3.1.85). Catalysed by [acyl-carrier-protein] S-malonyltransferase: MCAT (116231438); fatty acid synthase, animal type: FASN.
3. From the substrate of step 1: Acetyl-CoA => Acetyl-[acyl-carrier protein]. Acetyl-CoA + Acyl-carrier protein <=> CoA + Acetyl-[acyl-carrier protein] (R01624, EC 2.3.1.85). Catalysed by fatty acid synthase, animal type: FASN.
4. Acetyl-[acyl-carrier protein] + Malonyl-[acyl-carrier protein] => Acetoacetyl-[acp]. Reaction R04355 (FASN, OXSM), as in step 1 of reaction sequence 1.

Further reactions:
- Hexadecanoic acid => Palmitoyl-CoA. ATP + Hexadecanoic acid + CoA <=> AMP + Palmitoyl-CoA + Diphosphate (R01280, EC 6.2.1.3). Catalysed by long-chain-fatty-acid---CoA ligase: ACSL4 (116229776), ACSL3 (116230928), ACSL5 (116231618), ACSL6 (116232228), ACSL1 (116237987); long-chain-fatty-acid---CoA ligase: ACSBG2 (116236114), ACSBG1 (116244596).
- Hexadecanoyl-[acp] => Hexadecanoic acid. Hexadecanoyl-[acp] + H2O <=> Acyl-carrier protein + Hexadecanoic acid (R01706, EC 2.3.1.85). Catalysed by fatty acid synthase, animal type: FASN.
- Hexadecanoyl-[acp] => 3-Oxostearoyl-[acp]. Hexadecanoyl-[acp] + Malonyl-[acyl-carrier protein] <=> 3-Oxostearoyl-[acp] + Acyl-carrier protein + CO2 (R07762, EC 2.3.1.179, 2.3.1.199). Catalysed by 3-oxoacyl-[acyl-carrier-protein] synthase II: OXSM; elongation of very long chain fatty acids protein 6: ELOVL6 (116231266), ELOVL3 (116234491).
- Palmitoyl-CoA => Hexadecanoic acid. Palmitoyl-CoA + H2O <=> CoA + Hexadecanoic acid (R01274, EC 3.1.2.22). Catalysed by palmitoyl-protein thioesterase: PPT1 (116229935).
- Palmitoyl-CoA => 3-Oxostearoyl-CoA. Malonyl-CoA + Palmitoyl-CoA <=> 3-Oxostearoyl-CoA + CoA + CO2 (R07758, EC 2.3.1.199). Catalysed by elongation of very long chain fatty acids protein 6: ELOVL6, ELOVL3.
- 3-Oxostearoyl-CoA => 3-Hydroxyoctadecanoyl-CoA. 3-Oxostearoyl-CoA + NADPH + H+ <=> 3-Hydroxyoctadecanoyl-CoA + NADP+ (R07759, EC 1.1.1.330). Catalysed by 17beta-estradiol 17-dehydrogenase / very-long-chain 3-oxoacyl-CoA reductase: HSD17B12 (116229126).
- 3-Hydroxyoctadecanoyl-CoA => (2E)-Octadecenoyl-CoA. 3-Hydroxyoctadecanoyl-CoA <=> (2E)-Octadecenoyl-CoA + H2O (R07760, EC 4.2.1.134). Catalysed by very-long-chain (3R)-3-hydroxyacyl-CoA dehydratase: HACD3 (116225463), HACD2 (116227381), HACD4 (116239787), HACD1 (116243251).
- (2E)-Octadecenoyl-CoA => Stearoyl-CoA. (2E)-Octadecenoyl-CoA + NADPH + H+ <=> Stearoyl-CoA + NADP+ (R07761, EC 1.3.1.93). Catalysed by very-long-chain enoyl-CoA reductase: TECR (116238972), 116243504.
- Links Stearoyl-CoA and Oleoyl-CoA. Stearoyl-CoA + 2 Ferrocytochrome b5 + Oxygen + 2 H+ <=> Oleoyl-CoA + 2 Ferricytochrome b5 + 2 H2O (R02222, EC 1.14.19.1). Catalysed by stearoyl-CoA desaturase (Delta-9 desaturase): SCD5 (116231107), SCD (116234461).
- Linoleoyl-CoA => gamma-Linolenoyl-CoA. Linoleoyl-CoA + 2 Ferrocytochrome b5 + Oxygen + 2 H+ <=> gamma-Linolenoyl-CoA + 2 Ferricytochrome b5 + 2 H2O (R03814, EC 1.14.19.3). Catalysed by acyl-CoA 6-desaturase (Delta-6 desaturase): FADS2 (116239008).
- (9Z,12Z,15Z)-Octadecatrienoyl-CoA => (6Z,9Z,12Z,15Z)-Octadecatetraenoyl-CoA. (9Z,12Z,15Z)-Octadecatrienoyl-CoA + 2 Ferrocytochrome b5 + Oxygen + 2 H+ <=> (6Z,9Z,12Z,15Z)-Octadecatetraenoyl-CoA + 2 Ferricytochrome b5 + 2 H2O (R07933, EC 1.14.19.3). Catalysed by acyl-CoA 6-desaturase (Delta-6 desaturase): FADS2.
- Oleoyl-CoA => (6Z,9Z)-Octadecadienoyl-CoA. Oleoyl-CoA + 2 Ferrocytochrome b5 + Oxygen + 2 H+ <=> (6Z,9Z)-Octadecadienoyl-CoA + 2 Ferricytochrome b5 + 2 H2O (R12167, EC 1.14.19.3). Catalysed by acyl-CoA 6-desaturase (Delta-6 desaturase): FADS2.
- L-Palmitoylcarnitine => Palmitoyl-CoA. Palmitoyl-CoA + L-Carnitine <=> CoA + L-Palmitoylcarnitine (R01923, EC 2.3.1.21). Catalysed by carnitine O-palmitoyltransferase 1, liver isoform: CPT1A (116239027); carnitine O-palmitoyltransferase 2: CPT2 (116234831).
- (9Z,12Z,15Z,18Z,21Z)-Tetracosapentaenoyl-CoA => (6Z,9Z,12Z,15Z,18Z,21Z)-Tetracosahexaenoyl-CoA. (9Z,12Z,15Z,18Z,21Z)-Tetracosapentaenoyl-CoA + 2 Ferrocytochrome b5 + Oxygen + 2 H+ <=> (6Z,9Z,12Z,15Z,18Z,21Z)-Tetracosahexaenoyl-CoA + 2 Ferricytochrome b5 + 2 H2O (R11110, EC 1.14.19.3). Catalysed by acyl-CoA 6-desaturase (Delta-6 desaturase): FADS2.
- (9Z,12Z,15Z,18Z)-Tetracosatetraenoyl-CoA => (6Z,9Z,12Z,15Z,18Z)-Tetracosapentaenoyl-CoA. (9Z,12Z,15Z,18Z)-Tetracosatetraenoyl-CoA + 2 Ferrocytochrome b5 + Oxygen + 2 H+ <=> (6Z,9Z,12Z,15Z,18Z)-Tetracosapentaenoyl-CoA + 2 Ferricytochrome b5 + 2 H2O (R11111, EC 1.14.19.3). Catalysed by acyl-CoA 6-desaturase (Delta-6 desaturase): FADS2.
- Icosenoyl-CoA => (8Z,11Z)-Icosadienoyl-CoA. Icosenoyl-CoA + 2 Ferrocytochrome b5 + Oxygen + 2 H+ <=> (8Z,11Z)-Icosadienoyl-CoA + 2 Ferricytochrome b5 + 2 H2O (R12168, EC 1.14.19.3). Catalysed by acyl-CoA 6-desaturase (Delta-6 desaturase): FADS2.
- (8Z,11Z)-Icosadienoyl-CoA => (5Z,8Z,11Z)-Icosatrienoyl-CoA. (8Z,11Z)-Icosadienoyl-CoA + 2 Ferrocytochrome b5 + Oxygen + 2 H+ <=> (5Z,8Z,11Z)-Icosatrienoyl-CoA + 2 Ferricytochrome b5 + 2 H2O (R12169, EC 1.14.19.44). Catalysed by acyl-CoA (8-3)-desaturase (Delta-5 desaturase): 116239003, 116239007, 116239016.
- (11Z,14Z,17Z)-Icosatrienoyl-CoA => (8Z,11Z,14Z,17Z)-Icosatetraenoyl-CoA. (11Z,14Z,17Z)-Icosatrienoyl-CoA + 2 Ferrocytochrome b5 + Oxygen + 2 H+ <=> (8Z,11Z,14Z,17Z)-Icosatetraenoyl-CoA + 2 Ferricytochrome b5 + 2 H2O (R12170, EC 1.14.19.3). Catalysed by acyl-CoA 6-desaturase (Delta-6 desaturase): FADS2.
- (8Z,11Z,14Z,17Z)-Icosatetraenoyl-CoA => (5Z,8Z,11Z,14Z,17Z)-Icosapentaenoyl-CoA. (8Z,11Z,14Z,17Z)-Icosatetraenoyl-CoA + 2 Ferrocytochrome b5 + Oxygen + 2 H+ <=> (5Z,8Z,11Z,14Z,17Z)-Icosapentaenoyl-CoA + 2 Ferricytochrome b5 + 2 H2O (R11060, EC 1.14.19.44). Catalysed by acyl-CoA (8-3)-desaturase (Delta-5 desaturase): 116239003, 116239007, 116239016.
- (11Z,14Z)-Icosadienoyl-CoA => 8,11,14-Eicosatrienoyl-CoA. (11Z,14Z)-Icosadienoyl-CoA + 2 Ferrocytochrome b5 + Oxygen + 2 H+ <=> 8,11,14-Eicosatrienoyl-CoA + 2 Ferricytochrome b5 + 2 H2O (R12171, EC 1.14.19.3). Catalysed by acyl-CoA 6-desaturase (Delta-6 desaturase): FADS2.
- 8,11,14-Eicosatrienoyl-CoA => Arachidonyl-CoA. 8,11,14-Eicosatrienoyl-CoA + 2 Ferrocytochrome b5 + Oxygen + 2 H+ <=> Arachidonyl-CoA + 2 Ferricytochrome b5 + 2 H2O (R11059, EC 1.14.19.44). Catalysed by acyl-CoA (8-3)-desaturase (Delta-5 desaturase): 116239003, 116239007, 116239016.
- Malonate => Malonyl-CoA. ATP + Malonate + CoA <=> AMP + Diphosphate + Malonyl-CoA (R12300, EC 6.2.1.76, 6.2.1.-). Catalysed by malonyl-CoA/methylmalonyl-CoA synthetase: ACSF3 (116244002).

Other genes on the map:
- ELOVL2 (116226514): elongation of very long chain fatty acids protein 2 [K10205; EC 2.3.1.199]
- ELOVL5 (116240744): elongation of very long chain fatty acids protein 5 isoform X1 [K10244; EC 2.3.1.199]
- ELOVL1 (116233752): elongation of very long chain fatty acids protein 1 [K10247; EC 2.3.1.199]
- ELOVL4 (116240605): elongation of very long chain fatty acids protein 4 isoform X1 [K10249; EC 2.3.1.199]
- ELOVL7 (116236678): elongation of very long chain fatty acids protein 7 [K10250; EC 2.3.1.199]

This pathway is Fatty acid metabolism - Phasianus colchicus (Ring-necked pheasant).
KEGG pathway pcoc01212

Modules complete in this genome:
- beta-Oxidation, acyl-CoA synthesis (M00086)
- Fatty acid elongation in endoplasmic reticulum (M00415)
- Fatty acid biosynthesis, initiation (M00082)
- Fatty acid biosynthesis, elongation (M00083)
- Fatty acid elongation in mitochondria (M00085)
- beta-Oxidation (M00087)
- beta-Oxidation, peroxisome, VLCFA (M00861)
